One subsystem of 2702.497 (emmamglass/bacterialvaginosis_interactions), a genome-scale metabolic model of Gardnerella vaginalis: 4 reactions and 4 genes.
The model file names no subsystems; reactions are grouped by the subsystem or pathway that their identifiers have in BiGG, VMH, KEGG or MetaCyc, so a group may be only a fragment of its pathway.
The model names genes by KEGG entries, such as gva:HMPREF0424_0623. These are probably homologs, not this organism's own genes.

1. ATP:propanoate phosphotransferase, EC 2.7.2.1, 2.7.2.15
   Propionate + ATP ⇌ Propionyl phosphate + ADP  (cytosol)
   Genes: gva:HMPREF0424_0623

2. PTAALT-RXN, EC 2.3.1.-, 2.3.1.222, 2.3.1.8
   Propionyl-CoA + Phosphate ⇌ CoA + Propionyl phosphate  (cytosol)
   Genes: gva:HMPREF0424_0624

3. 2-Hydroxybutyrate:NAD+ oxidoreductase, EC 1.1.1.27
   2-Hydroxybutyrate + NAD ⇌ NADH + H+ + 2-Oxobutyrate  (cytosol)
   Genes: gva:HMPREF0424_0663

4. 2-Oxobutanoate formate lyase, EC 2.3.1.-, 2.3.1.54
   CoA + 2-Oxobutyrate ⇌ Formate + Propionyl-CoA  (cytosol)
   Genes: gva:HMPREF0424_0886

Subsystem: Propanoate metabolism